De Novo Triacylglycerol Biosynthesis TG(i-20:0/a-21:0/i-13:0) (SMP0147781)

Organism: Mus musculus
Category: Metabolite Pathway / Metabolic

Description:
A triglyceride (TG, triacylglycerol, TAG, or triacylglyceride) is an ester derived from glycerol and three fatty acids. Triglycerides are the main constituents of body fat in humans and other animals, as well as vegetable fat. They are also present in the blood to enable the bidirectional transference of adipose fat and blood glucose from the liver, and are a major component of human skin oils. (Wikipedia) De novo biosynthesis of triglycerides is also known as the phosphatidic acid pathway, and it is mainly associated with the liver and adipose tissue. All membrane-localized enzymes are coloured dark green in the image. First, dihydroxyacetone phosphate (or glycerone phosphate) from glycolysis is used by the cytosolic enzyme glycerol-3-phosphate dehydrogenase [NAD(+)] to synthesize sn-glycerol 3-phosphate. Second, the mitochondrial outer membrane enzyme glycerol-3-phosphate acyltransferase esterifies an acyl-group to the sn-1 position of sn-glycerol 3-phosphate to form 1-acyl-sn-glycerol 3-phosphate (lysophosphatidic acid or LPA). The next three steps are localized to the endoplasmic reticulum membrane. The enzyme 1-acyl-sn-glycerol-3-phosphate acyltransferase converts LPA into phosphatidic acid (1,2-diacyl-sn-glycerol 3-phosphate) by esterifying an acyl-group to the sn-2 position of the glycerol backbone. Next, magnesium-dependent phosphatidate phosphatase catalyzes the conversion of phosphatidic acid into diacylglycerol. Last, the enzyme diacylglycerol O-acyltransferase synthesizes triacylglycerol from diacylglycerol and a fatty acyl-CoA.

Reactions among these elements:
1. Dihydroxyacetone phosphate + NADH => Glycerol 3-phosphate + NAD; catalyst: Glycerol-3-phosphate dehydrogenase [NAD(+)], cytoplasmic (Gpd1)
2. Isoeicosanoyl-CoA + Glycerol 3-phosphate => Coenzyme A + LysoPA(i-20:0/0:0); catalyst: Glycerol-3-phosphate acyltransferase (Gpam)
3. LysoPA(i-20:0/0:0) + Anteisoheneicosanoyl-CoA => Coenzyme A + PA(i-20:0/a-21:0); catalyst: 1-Acyl-sn-glycerol-3-phosphate acyltransferase
4. PA(i-20:0/a-21:0) + Water => DG(i-20:0/a-21:0/0:0) + Phosphate; catalyst: Phosphatidate phosphatase
5. DG(i-20:0/a-21:0/0:0) + Isotridecanoyl-CoA => TG(i-20:0/a-21:0/i-13:0) + Coenzyme A; catalyst: Diacylglycerol O-acyltransferase

Proteins:
Glycerol-3-phosphate dehydrogenase [NAD(+)], cytoplasmic (Gpd1, P13707)

Metabolites:
Anteisoheneicosanoyl-CoA; Coenzyme A; DG(i-20:0/a-21:0/0:0); Dihydroxyacetone phosphate; Glycerol 3-phosphate; Hydrogen Ion; Isoeicosanoyl-CoA; Isotridecanoyl-CoA; LysoPA(i-20:0/0:0); NAD; NADH; PA(i-20:0/a-21:0); Phosphate; TG(i-20:0/a-21:0/i-13:0); Water

References:
PMID 3027100, PMID 3755721, PMID 3015943, PMID 1721057, PMID 16682971, PMID 16141072, PMID 9299423, PMID 14656967, PMID 15367102, PMID 11792863, PMID 11138012, PMID 9789033